One subsystem of AGORA 1.03 Bacillus altitudinis 41KF2b, a genome-scale metabolic model of Bacillus altitudinis 41KF2b: 154 reactions and 19 genes.

- cis-dec-3-enoyl-[acyl-carrier protein] (n-C10:1) + H+ + Malonyl-[acyl-carrier protein] -> 3-oxo-cis-dodec-5-enoyl-[acyl-carrier protein] + acyl carrier protein + CO2 in the cytosol. 3-oxoacyl-[acyl-carrier-protein] synthase (n-C12:1) (EC 2.3.1.41), no gene assigned.
- acyl carrier protein + ATP + laurate -> AMP + Dodecanoyl-ACP (n-C12:0ACP) + Diphosphate in the cytosol. acyl-[acyl-carrier-protein] synthetase  (n-C12:0) (EC 6.2.1.), no gene assigned.
- Dodecanoyl-ACP (n-C12:0ACP) + H+ + Malonyl-[acyl-carrier protein] -> 3-Oxotetradecanoyl-[acyl-carrier protein] + acyl carrier protein + CO2 in the cytosol. 3-oxoacyl-[acyl-carrier-protein] synthase (n-C14:0) (EC 2.3.1.86), encoded by g.239788.CDS.376 and (g.239788.CDS.661 or g.239788.CDS.2944).
- 3-Oxotetradecanoyl-[acyl-carrier protein] + H+ + NADPH <-> (R)-3-Hydroxytetradecanoyl-[acyl-carrier protein] + NADP+ in the cytosol. 3-oxoacyl-[acyl-carrier-protein] reductase (n-C14:0) (EC 1.1.1.100, 2.3.1.-, 2.3.1.85), encoded by g.239788.CDS.1539 or g.239788.CDS.813 or g.239788.CDS.599 or g.239788.CDS.2023 or g.239788.CDS.1869 or g.239788.CDS.600.
- 2-methylpropionyl-ACP,isobutyryl-ACP + H+ + Malonyl-[acyl-carrier protein] -> 4-methyl-3-oxo-pentanoyl-ACP + acyl carrier protein + CO2 in the cytosol. 2-methylpropionyl-ACPmalonyl-[acyl-carrier-protein] C-acyltransferase (decarboxylating), encoded by g.239788.CDS.376 and (g.239788.CDS.2944 or g.239788.CDS.661).
- 4-methyl-3-oxo-pentanoyl-ACP + H+ + NADPH <-> 4-methyl-3-hydroxy-pentanoyl-ACP + NADP+ in the cytosol. 4-methyl-3-oxo-pentanoyl-ACPNADP+ oxidoreductase, encoded by g.239788.CDS.599 or g.239788.CDS.813 or g.239788.CDS.1539 or g.239788.CDS.600 or g.239788.CDS.1869 or g.239788.CDS.2023.
- 3-methylbutanoyl-ACP,isovaleryl-ACP + H+ + Malonyl-[acyl-carrier protein] -> 5-methyl-3-oxo-hexanoyl-ACP + acyl carrier protein + CO2 in the cytosol. 3-methylbutanoyl-ACPmalonyl-[acyl-carrier-protein] C-acyltransferase (decarboxylating), encoded by (g.239788.CDS.2944 or g.239788.CDS.661) and g.239788.CDS.376.
- 5-methyl-3-oxo-hexanoyl-ACP + H+ + NADPH <-> 5-methyl-3-hydroxy-hexanoyl-ACP + NADP+ in the cytosol. 5-methyl-3-oxo-hexanoyl-ACPNADP+ oxidoreductase, encoded by g.239788.CDS.1539 or g.239788.CDS.813 or g.239788.CDS.599 or g.239788.CDS.2023 or g.239788.CDS.1869 or g.239788.CDS.600.
- 5-methyl-3-hydroxy-hexanoyl-ACP -> 5-methyl-trans-hex-2-enoyl-ACP + H2O in the cytosol. 5-methyl-3-hydroxy-hexanoyl-ACP hydro-lyase, encoded by unknown gene.
- 5-methyl-trans-hex-2-enoyl-ACP + H+ + NADPH -> 5-methyl-hexanoyl-ACP + NADP+ in the cytosol. 5mthex2eACP[c][e]:nad[c]P+ oxidoreductase (A-specific), encoded by g.239788.CDS.3777.
- 5-methyl-hexanoyl-ACP + H+ + Malonyl-[acyl-carrier protein] -> 7-methyl-3-oxo-octanoyl-ACP + acyl carrier protein + CO2 in the cytosol. 5-methyl-hexanoyl-ACPmalonyl-[acyl-carrier-protein] C-acyltransferase (decarboxylating), encoded by g.239788.CDS.376 and (g.239788.CDS.2944 or g.239788.CDS.661).
- 7-methyl-3-oxo-octanoyl-ACP + H+ + NADPH <-> 7-methyl-3-hydroxy-octanoyl-ACP + NADP+ in the cytosol. 7-methyl-3-oxo-octanoyl-ACPNADP+ oxidoreductase, encoded by g.239788.CDS.600 or g.239788.CDS.2023 or g.239788.CDS.1869 or g.239788.CDS.813 or g.239788.CDS.599 or g.239788.CDS.1539.
- 7-methyl-3-hydroxy-octanoyl-ACP -> 7-methyl-trans-oct-2-enoyl-ACP + H2O in the cytosol. 7-methyl-3-hydroxy-octanoyl-ACP hydro-lyase, encoded by unknown gene.
- 7-methyl-trans-oct-2-enoyl-ACP + H+ + NADPH -> 7-methyl-octanoyl-ACP + NADP+ in the cytosol. 7mtoct2eACP[c][e]:nad[c]P+ oxidoreductase (A-specific), encoded by g.239788.CDS.3777.
- 7-methyl-octanoyl-ACP + H+ + Malonyl-[acyl-carrier protein] -> 9-methyl-3-oxo-decanoyl-ACP + acyl carrier protein + CO2 in the cytosol. 7-methyl-octanoyl-ACPmalonyl-[acyl-carrier-protein] C-acyltransferase (decarboxylating), encoded by (g.239788.CDS.2944 or g.239788.CDS.661) and g.239788.CDS.376.
- 9-methyl-3-oxo-decanoyl-ACP + H+ + NADPH <-> 9-methyl-3-hydroxy-decanoyl-ACP + NADP+ in the cytosol. 9-methyl-3-oxo-decanoyl-ACPNADP+ oxidoreductase, encoded by g.239788.CDS.1869 or g.239788.CDS.2023 or g.239788.CDS.600 or g.239788.CDS.1539 or g.239788.CDS.599 or g.239788.CDS.813.
- 9-methyl-3-hydroxy-decanoyl-ACP -> 9-methyl-trans-dec-2-enoyl-ACP + H2O in the cytosol. 9-methyl-3-hydroxy-decanoyl-ACP hydro-lyase, encoded by unknown gene.
- 9-methyl-trans-dec-2-enoyl-ACP + H+ + NADPH -> 9-methyl-decanoyl-ACP + NADP+ in the cytosol. 9mtdec2eACP[c][e]:nad[c]P+ oxidoreductase (A-specific, encoded by g.239788.CDS.3777.
- 9-methyl-decanoyl-ACP + H+ + Malonyl-[acyl-carrier protein] -> 11-methyl-3-oxo-dodecanoyl-ACP + acyl carrier protein + CO2 in the cytosol. 9-methyl-decanoyl-ACPmalonyl-[acyl-carrier-protein] C-acyltransferase (decarboxylating), encoded by g.239788.CDS.376 and (g.239788.CDS.661 or g.239788.CDS.2944).
- 11-methyl-3-oxo-dodecanoyl-ACP + H+ + NADPH <-> 11-methyl-3-hydroxy-dodecanoyl-ACP + NADP+ in the cytosol. 11-methyl-3-oxo-dodecanoyl-ACPNADP+ oxidoreductase, encoded by g.239788.CDS.1539 or g.239788.CDS.813 or g.239788.CDS.599 or g.239788.CDS.2023 or g.239788.CDS.1869 or g.239788.CDS.600.
- 11-methyl-3-hydroxy-dodecanoyl-ACP -> 11-methyl-trans-dodec-2-enoyl-ACP + H2O in the cytosol. 11-methyl-3-hydroxy-dodecanoyl-ACP hydro-lyase, encoded by unknown gene.
- 11-methyl-trans-dodec-2-enoyl-ACP + H+ + NADPH -> 11-methyl-dodecanoyl-ACP + NADP+ in the cytosol. 11mtddec2eACP[c][e]:nad[c]P+ oxidoreductase (A-specific), encoded by g.239788.CDS.3777.
- 11-methyl-dodecanoyl-ACP + H+ + Malonyl-[acyl-carrier protein] -> 13-methyl-3-oxo-tetra-decanoyl-ACP + acyl carrier protein + CO2 in the cytosol. 11-methyl-dodecanoyl-ACPmalonyl-[acyl-carrier-protein] C-acyltransferase (decarboxylating), encoded by (g.239788.CDS.2944 or g.239788.CDS.661) and g.239788.CDS.376.
- 13-methyl-3-oxo-tetra-decanoyl-ACP + H+ + NADPH <-> 13-methyl-3-hydroxy-tetra-decanoyl-ACP + NADP+ in the cytosol. 13-methyl-3-oxo-tetra-decanoyl-ACPNADP+ oxidoreductase, encoded by g.239788.CDS.1539 or g.239788.CDS.599 or g.239788.CDS.813 or g.239788.CDS.1869 or g.239788.CDS.2023 or g.239788.CDS.600.
- 13-methyl-3-hydroxy-tetra-decanoyl-ACP -> 13-methyl-trans-tetra-dec-2-enoyl-ACP + H2O in the cytosol. 13-methyl-3-hydroxy-tetra-decanoyl-ACP hydro-lyase, encoded by unknown gene.
- 13-methyl-trans-tetra-dec-2-enoyl-ACP + H+ + NADPH -> 13-methyl-tetra-decanoyl-ACP + NADP+ in the cytosol. 13mtmrs2eACP[c][e]:nad[c]P+ oxidoreductase (A-specific), encoded by g.239788.CDS.3777.
- 13-methyl-tetra-decanoyl-ACP + H+ + Malonyl-[acyl-carrier protein] -> 15-methyl-3-oxo-hexa-decanoyl-ACP + acyl carrier protein + CO2 in the cytosol. 13-methyl-tetra-decanoyl-ACPmalonyl-[acyl-carrier-protein] C-acyltransferase (decarboxylating), encoded by (g.239788.CDS.661 or g.239788.CDS.2944) and g.239788.CDS.376.
- 15-methyl-3-oxo-hexa-decanoyl-ACP + H+ + NADPH <-> 15-methyl-3-hydroxy-hexa-decanoyl-ACP + NADP+ in the cytosol. 15-methyl-3-oxo-hexa-decanoyl-ACPNADP+ oxidoreductase, encoded by g.239788.CDS.1869 or g.239788.CDS.2023 or g.239788.CDS.600 or g.239788.CDS.1539 or g.239788.CDS.599 or g.239788.CDS.813.
- 15-methyl-3-hydroxy-hexa-decanoyl-ACP -> 15-methyl-trans-hexa-dec-2-enoyl-ACP + H2O in the cytosol. 15-methyl-3-hydroxy-hexa-decanoyl-ACP hydro-lyase, encoded by unknown gene.
- 15-methyl-trans-hexa-dec-2-enoyl-ACP + H+ + NADPH -> 15-methyl-hexa-decanoyl-ACP + NADP+ in the cytosol. 15mtpalm2eACP[c][e]:nad[c]P+ oxidoreductase (A-specific), encoded by g.239788.CDS.3777.
- 15-methyl-trans-hexa-dec-2-enoyl-ACP + H+ + NADH -> 15-methyl-hexa-decanoyl-ACP + NAD+ in the cytosol. 15-methyl-trans-hexa-dec-2-enoyl-ACPNAD+ oxidoreductase (A-specific), encoded by g.239788.CDS.363.
- 13-methyl-trans-tetra-dec-2-enoyl-ACP + H+ + NADH -> 13-methyl-tetra-decanoyl-ACP + NAD+ in the cytosol. 13-methyl-trans-tetra-dec-2-enoyl-ACPNAD+ oxidoreductase (A-specific), encoded by g.239788.CDS.363.
- 11-methyl-trans-dodec-2-enoyl-ACP + H+ + NADH -> 11-methyl-dodecanoyl-ACP + NAD+ in the cytosol. 11-methyl-trans-dodec-2-enoyl-ACPNAD+ oxidoreductase (A-specific), encoded by g.239788.CDS.363.
- 9-methyl-trans-dec-2-enoyl-ACP + H+ + NADH -> 9-methyl-decanoyl-ACP + NAD+ in the cytosol. 9-methyl-trans-dec-2-enoyl-ACPNAD+ oxidoreductase (A-specific), encoded by g.239788.CDS.363.
- 7-methyl-trans-oct-2-enoyl-ACP + H+ + NADH -> 7-methyl-octanoyl-ACP + NAD+ in the cytosol. 7-methyl-trans-oct-2-enoyl-ACPNAD+ oxidoreductase (A-specific), encoded by g.239788.CDS.363.
- 5-methyl-trans-hex-2-enoyl-ACP + H+ + NADH -> 5-methyl-hexanoyl-ACP + NAD+ in the cytosol. 5-methyl-trans-hex-2-enoyl-ACPNAD+ oxidoreductase (A-specific), encoded by g.239788.CDS.363.
- 2-methylbutanoyl-ACP,2-methylbutyryl-ACP + H+ + Malonyl-[acyl-carrier protein] -> 4-methyl-3-oxo-hexanoyl-ACP + acyl carrier protein + CO2 in the cytosol. 4-methyl-3-oxo-hexanoyl-ACPmalonyl-[acyl-carrier-protein] C-acyltransferase (decarboxylating), encoded by (g.239788.CDS.2944 or g.239788.CDS.661) and g.239788.CDS.376.
- 4-methyl-3-oxo-hexanoyl-ACP + H+ + NADPH <-> 4-methyl-3-hydroxy-hexanoyl-ACP + NADP+ in the cytosol. 4-methyl-3-oxo-hexanoyl-ACPNADP+ oxidoreductase, encoded by g.239788.CDS.813 or g.239788.CDS.599 or g.239788.CDS.1539 or g.239788.CDS.600 or g.239788.CDS.2023 or g.239788.CDS.1869.
- 4-methyl-3-hydroxy-hexanoyl-ACP -> 4-methyl-trans-hex-2-enoyl-ACP + H2O in the cytosol. 4-methyl-3-hydroxy-hexanoyl-ACP hydro-lyase, encoded by unknown gene.
- 4-methyl-trans-hex-2-enoyl-ACP + H+ + NADPH -> 4-methyl-hexanoyl-ACP + NADP+ in the cytosol. 4mthex2eACP[c][e]:nad[c]P+ oxidoreductase (A-specific), encoded by g.239788.CDS.3777.
- 4-methyl-hexanoyl-ACP + H+ + Malonyl-[acyl-carrier protein] -> 6-methyl-3-oxo-octanoyl-ACP + acyl carrier protein + CO2 in the cytosol. 4-methyl-hexanoyl-ACPmalonyl-[acyl-carrier-protein] C-acyltransferase (decarboxylating), encoded by g.239788.CDS.376 and (g.239788.CDS.661 or g.239788.CDS.2944).
- 6-methyl-3-oxo-octanoyl-ACP + H+ + NADPH <-> 6-methyl-3-hydroxy-octanoyl-ACP + NADP+ in the cytosol. 6-methyl-3-oxo-octanoyl-ACPNADP+ oxidoreductase, encoded by g.239788.CDS.600 or g.239788.CDS.2023 or g.239788.CDS.1869 or g.239788.CDS.813 or g.239788.CDS.599 or g.239788.CDS.1539.
- 6-methyl-3-hydroxy-octanoyl-ACP -> 6-methyl-trans-oct-2-enoyl-ACP + H2O in the cytosol. 6-methyl-3-hydroxy-octanoyl-ACP hydro-lyase, encoded by unknown gene.
- 6-methyl-trans-oct-2-enoyl-ACP + H+ + NADPH -> 6-methyl-octanoyl-ACP + NADP+ in the cytosol. 6mtoct2eACP[c][e]:nad[c]P+ oxidoreductase (A-specific), encoded by g.239788.CDS.3777.
- 6-methyl-octanoyl-ACP + H+ + Malonyl-[acyl-carrier protein] -> 8-methyl-3-oxo-decanoyl-ACP + acyl carrier protein + CO2 in the cytosol. 6-methyl-octanoyl-ACPmalonyl-[acyl-carrier-protein] C-acyltransferase (decarboxylating), encoded by (g.239788.CDS.661 or g.239788.CDS.2944) and g.239788.CDS.376.
- 8-methyl-3-oxo-decanoyl-ACP + H+ + NADPH <-> 8-methyl-3-hydroxy-decanoyl-ACP + NADP+ in the cytosol. 8-methyl-3-oxo-decanoyl-ACPNADP+ oxidoreductase, encoded by g.239788.CDS.2023 or g.239788.CDS.1869 or g.239788.CDS.600 or g.239788.CDS.1539 or g.239788.CDS.813 or g.239788.CDS.599.
- 8-methyl-3-hydroxy-decanoyl-ACP -> 8-methyl-trans-dec-2-enoyl-ACP + H2O in the cytosol. 8-methyl-3-hydroxy-decanoyl-ACP hydro-lyase, encoded by unknown gene.
- 8-methyl-trans-dec-2-enoyl-ACP + H+ + NADPH -> 8-methyl-decanoyl-ACP + NADP+ in the cytosol. 8mtdec2eACP[c][e]:nad[c]P+ oxidoreductase (A-specific), encoded by g.239788.CDS.3777.
- 8-methyl-decanoyl-ACP + H+ + Malonyl-[acyl-carrier protein] -> 10-methyl-3-oxo-dodecanoyl-ACP + acyl carrier protein + CO2 in the cytosol. 8-methyl-decanoyl-ACPmalonyl-[acyl-carrier-protein] C-acyltransferase (decarboxylating), encoded by (g.239788.CDS.661 or g.239788.CDS.2944) and g.239788.CDS.376.
- 10-methyl-3-oxo-dodecanoyl-ACP + H+ + NADPH <-> 10-methyl-3-hydroxy-dodecanoyl-ACP + NADP+ in the cytosol. 10-methyl-3-oxo-dodecanoyl-ACPNADP+ oxidoreductase, encoded by g.239788.CDS.813 or g.239788.CDS.599 or g.239788.CDS.1539 or g.239788.CDS.600 or g.239788.CDS.2023 or g.239788.CDS.1869.
- 10-methyl-3-hydroxy-dodecanoyl-ACP -> 10-methyl-trans-dodec-2-enoyl-ACP + H2O in the cytosol. 10-methyl-3-hydroxy-dodecanoyl-ACP hydro-lyase, encoded by unknown gene.
- 10-methyl-trans-dodec-2-enoyl-ACP + H+ + NADPH -> 10-methyl-dodecanoyl-ACP + NADP+ in the cytosol. 10mtddec2eACP[c][e]:nad[c]P+ oxidoreductase (A-specific), encoded by g.239788.CDS.3777.
- 10-methyl-dodecanoyl-ACP + H+ + Malonyl-[acyl-carrier protein] -> 12-methyl-3-oxo-tetra-decanoyl-ACP + acyl carrier protein + CO2 in the cytosol. 10-methyl-dodecanoyl-ACPmalonyl-[acyl-carrier-protein] C-acyltransferase (decarboxylating), encoded by g.239788.CDS.376 and (g.239788.CDS.661 or g.239788.CDS.2944).
- 12-methyl-3-oxo-tetra-decanoyl-ACP + H+ + NADPH <-> 12-methyl-3-hydroxy-tetra-decanoyl-ACP + NADP+ in the cytosol. 12-methyl-3-oxo-tetra-decanoyl-ACPNADP+ oxidoreductase, encoded by g.239788.CDS.1869 or g.239788.CDS.2023 or g.239788.CDS.600 or g.239788.CDS.1539 or g.239788.CDS.599 or g.239788.CDS.813.
- 12-methyl-3-hydroxy-tetra-decanoyl-ACP -> 12-methyl-trans-tetra-dec-2-enoyl-ACP + H2O in the cytosol. 12-methyl-3-hydroxy-tetra-decanoyl-ACP hydro-lyase, encoded by unknown gene.
- 12-methyl-trans-tetra-dec-2-enoyl-ACP + H+ + NADPH -> 12-methyl-tetra-decanoyl-ACP + NADP+ in the cytosol. 12mtmrs2eACP[c][e]:nad[c]P+ oxidoreductase (A-specific), encoded by g.239788.CDS.3777.
- 12-methyl-tetra-decanoyl-ACP + H+ + Malonyl-[acyl-carrier protein] -> 14-methyl-3-oxo-hexa-decanoyl-ACP + acyl carrier protein + CO2 in the cytosol. 12-methyl-tetra-decanoyl-ACPmalonyl-[acyl-carrier-protein] C-acyltransferase (decarboxylating), encoded by (g.239788.CDS.661 or g.239788.CDS.2944) and g.239788.CDS.376.
- 14-methyl-3-oxo-hexa-decanoyl-ACP + H+ + NADPH <-> 14-methyl-3-hydroxy-hexa-decanoyl-ACP + NADP+ in the cytosol. 14-methyl-3-oxo-hexa-decanoyl-ACPNADP+ oxidoreductase, encoded by g.239788.CDS.599 or g.239788.CDS.813 or g.239788.CDS.1539 or g.239788.CDS.600 or g.239788.CDS.1869 or g.239788.CDS.2023.
- 14-methyl-3-hydroxy-hexa-decanoyl-ACP -> 14-methyl-trans-hexa-dec-2-enoyl-ACP + H2O in the cytosol. 14-methyl-3-hydroxy-hexa-decanoyl-ACP hydro-lyase, encoded by unknown gene.
- 14-methyl-trans-hexa-dec-2-enoyl-ACP + H+ + NADPH -> 14-methyl-hexa-decanoyl-ACP + NADP+ in the cytosol. 14mtpalm2eACP[c][e]:nad[c]P+ oxidoreductase (A-specific), encoded by g.239788.CDS.3777.
- 14-methyl-trans-hexa-dec-2-enoyl-ACP + H+ + NADH -> 14-methyl-hexa-decanoyl-ACP + NAD+ in the cytosol. 14-methyl-trans-hexa-dec-2-enoyl-ACPNAD+ oxidoreductase (A-specific), encoded by g.239788.CDS.363.
- 12-methyl-trans-tetra-dec-2-enoyl-ACP + H+ + NADH -> 12-methyl-tetra-decanoyl-ACP + NAD+ in the cytosol. 12-methyl-trans-tetra-dec-2-enoyl-ACPNAD+ oxidoreductase (A-specific), encoded by g.239788.CDS.363.
- 10-methyl-trans-dodec-2-enoyl-ACP + H+ + NADH -> 10-methyl-dodecanoyl-ACP + NAD+ in the cytosol. 10-methyl-trans-dodec-2-enoyl-ACPNAD+ oxidoreductase (A-specific), encoded by g.239788.CDS.363.
- 8-methyl-trans-dec-2-enoyl-ACP + H+ + NADH -> 8-methyl-decanoyl-ACP + NAD+ in the cytosol. 8-methyl-trans-dec-2-enoyl-ACPNAD+ oxidoreductase (A-specific), encoded by g.239788.CDS.363.
- 6-methyl-trans-oct-2-enoyl-ACP + H+ + NADH -> 6-methyl-octanoyl-ACP + NAD+ in the cytosol. 6-methyl-trans-oct-2-enoyl-ACPNAD+ oxidoreductase (A-specific), encoded by g.239788.CDS.363.
- 4-methyl-trans-hex-2-enoyl-ACP + H+ + NADH -> 4-methyl-hexanoyl-ACP + NAD+ in the cytosol. 4-methyl-trans-hex-2-enoyl-ACPNAD+ oxidoreductase (A-specific), encoded by g.239788.CDS.363.
- H+ + NADH + trans-Dec-2-enoyl-[acyl-carrier protein] -> Decanoyl-ACP (n-C10:0ACP) + NAD+ in the cytosol. enoyl-[acyl-carrier-protein] reductase (NADH) (n-C10:0) (EC 2.3.1.-), encoded by g.239788.CDS.363.
- Decanoyl-ACP (n-C10:0ACP) + H+ + Malonyl-[acyl-carrier protein] -> 3-Oxododecanoyl-[acyl-carrier protein] + acyl carrier protein + CO2 in the cytosol. 3-oxoacyl-[acyl-carrier-protein] synthase (n-C12:0) (EC 2.3.1.86), encoded by (g.239788.CDS.2944 or g.239788.CDS.661) and g.239788.CDS.376.
- 3-Oxododecanoyl-[acyl-carrier protein] + H+ + NADPH <-> (R)-3-Hydroxydodecanoyl-[acyl-carrier protein] + NADP+ in the cytosol. 3-oxoacyl-[acyl-carrier-protein] reductase (n-C12:0) (EC 1.1.1.100, 2.3.1.-, 2.3.1.85), encoded by g.239788.CDS.1539 or g.239788.CDS.599 or g.239788.CDS.813 or g.239788.CDS.1869 or g.239788.CDS.2023 or g.239788.CDS.600.
- H+ + NADPH + trans-Dec-2-enoyl-[acyl-carrier protein] -> Decanoyl-ACP (n-C10:0ACP) + NADP+ in the cytosol. enoyl-[acyl-carrier-protein] reductase (NADPH) (n-C10:0) (EC 2.3.1.86), encoded by g.239788.CDS.3777.
- 10-methyl-trans-undec-2-enoyl-ACP + H+ + NADPH -> 10-methyl-undecanoyl-ACP + NADP+ in the cytosol. 10mtundec2eACP[c][e]:nad[c]P+ oxidoreductase (A-specific), encoded by g.239788.CDS.3777.
- 10-methyl-undecanoyl-ACP + H+ + Malonyl-[acyl-carrier protein] -> 12-methyl-3-oxo-tridecanoyl-ACP + acyl carrier protein + CO2 in the cytosol. 10-methyl-undecanoyl-ACPmalonyl-[acyl-carrier-protein] C-acyltransferase (decarboxylating), encoded by (g.239788.CDS.2944 or g.239788.CDS.661) and g.239788.CDS.376.
- 12-methyl-3-oxo-tridecanoyl-ACP + H+ + NADPH <-> 12-methyl-3-hydroxy-tridecanoyl-ACP + NADP+ in the cytosol. 12-methyl-3-oxo-tridecanoyl-ACPNADP+ oxidoreductase, encoded by g.239788.CDS.600 or g.239788.CDS.1869 or g.239788.CDS.2023 or g.239788.CDS.599 or g.239788.CDS.813 or g.239788.CDS.1539.
- 10-methyl-trans-undec-2-enoyl-ACP + H+ + NADH -> 10-methyl-undecanoyl-ACP + NAD+ in the cytosol. 10-methyl-trans-undec-2-enoyl-ACPNAD+ oxidoreductase (A-specific), encoded by g.239788.CDS.363.
- H+ + NADH + trans-Dodec-2-enoyl-[acyl-carrier protein] -> Dodecanoyl-ACP (n-C12:0ACP) + NAD+ in the cytosol. enoyl-[acyl-carrier-protein] reductase (NADH) (n-C12:0) (EC 2.3.1.-), encoded by g.239788.CDS.363.
- H+ + NADPH + trans-Dodec-2-enoyl-[acyl-carrier protein] -> Dodecanoyl-ACP (n-C12:0ACP) + NADP+ in the cytosol. enoyl-[acyl-carrier-protein] reductase (NADPH) (n-C12:0) (EC 2.3.1.86), encoded by g.239788.CDS.3777.
- H+ + NADH + trans-3-cis-5-dodecenoyl-[acyl-carrier protein] -> cis-dodec-5-enoyl-[acyl-carrier protein] (n-C12:1) + NAD+ in the cytosol. enoyl-[acyl-carrier-protein] reductase (NADH) (n-C12:1) (EC 1.3.1.9), no gene assigned.
- cis-dodec-5-enoyl-[acyl-carrier protein] (n-C12:1) + H+ + Malonyl-[acyl-carrier protein] -> 3-oxo-cis-myristol-7-eoyl-[acyl-carrier protein] + acyl carrier protein + CO2 in the cytosol. 3-oxoacyl-[acyl-carrier-protein] synthase (n-C14:1) (EC 2.3.1.41), no gene assigned.
- 12-methyl-trans-tridec-2-enoyl-ACP + H+ + NADPH -> 12-methyl-tridecanoyl-ACP + NADP+ in the cytosol. 12mttritec2eACP[c][e]:nad[c]P+ oxidoreductase (A-specific), encoded by g.239788.CDS.3777.
- 12-methyl-tridecanoyl-ACP + H+ + Malonyl-[acyl-carrier protein] -> 14-methyl-3-oxo-pentadecanoyl-ACP + acyl carrier protein + CO2 in the cytosol. 12-methyl-tridecanoyl-ACPmalonyl-[acyl-carrier-protein] C-acyltransferase (decarboxylating), encoded by g.239788.CDS.376 and (g.239788.CDS.661 or g.239788.CDS.2944).
- 14-methyl-3-oxo-pentadecanoyl-ACP + H+ + NADPH <-> 14-methyl-3-hydroxy-pentadecanoyl-ACP + NADP+ in the cytosol. 14-methyl-3-oxo-pentadecanoyl-ACPNADP+ oxidoreductase, encoded by g.239788.CDS.813 or g.239788.CDS.599 or g.239788.CDS.1539 or g.239788.CDS.600 or g.239788.CDS.2023 or g.239788.CDS.1869.
- 12-methyl-trans-tridec-2-enoyl-ACP + H+ + NADH -> 12-methyl-tridecanoyl-ACP + NAD+ in the cytosol. 12-methyl-trans-tridec-2-enoyl-ACPNAD+ oxidoreductase (A-specific), encoded by g.239788.CDS.363.
- H+ + NADH + trans-Tetradec-2-enoyl-[acyl-carrier protein] -> Myristoyl-ACP (n-C14:0ACP) + NAD+ in the cytosol. enoyl-[acyl-carrier-protein] reductase (NADH) (n-C14:0) (EC 2.3.1.-), encoded by g.239788.CDS.363.
- H+ + Malonyl-[acyl-carrier protein] + Myristoyl-ACP (n-C14:0ACP) -> 3-Oxohexadecanoyl-[acyl-carrier protein] + acyl carrier protein + CO2 in the cytosol. 3-oxoacyl-[acyl-carrier-protein] synthase (n-C16:0) (EC 2.3.1.86), encoded by g.239788.CDS.376 and (g.239788.CDS.661 or g.239788.CDS.2944).
- 3-Oxohexadecanoyl-[acyl-carrier protein] + H+ + NADPH <-> R-3-hydroxypalmitoyl-[acyl-carrier protein] + NADP+ in the cytosol. 3-oxoacyl-[acyl-carrier-protein] reductase (n-C16:0) (EC 1.1.1.100, 2.3.1.-, 2.3.1.85), encoded by g.239788.CDS.600 or g.239788.CDS.1869 or g.239788.CDS.2023 or g.239788.CDS.599 or g.239788.CDS.813 or g.239788.CDS.1539.
- 2 H+ + Malonyl-[acyl-carrier protein] + Myristoyl-ACP (n-C14:0ACP) + NADPH -> R-3-hydroxypalmitoyl-[acyl-carrier protein] + acyl carrier protein + CO2 + NADP+ in the cytosol. 3-hydroxy-palmetoyl-ACP synthesis, no gene assigned.
- H+ + NADPH + trans-Tetradec-2-enoyl-[acyl-carrier protein] -> Myristoyl-ACP (n-C14:0ACP) + NADP+ in the cytosol. enoyl-[acyl-carrier-protein] reductase (NADPH) (n-C14:0) (EC 2.3.1.86), encoded by g.239788.CDS.3777.
- H+ + NADH + trans-3-cis-7-myristoleoyl-[acyl-carrier protein] -> NAD+ + cis-tetradec-7-enoyl-[acyl-carrier protein] (n-C14:1) in the cytosol. enoyl-[acyl-carrier-protein] reductase (NADH) (n-C14:1) (EC 1.3.1.9), no gene assigned.
- H+ + Malonyl-[acyl-carrier protein] + cis-tetradec-7-enoyl-[acyl-carrier protein] (n-C14:1) -> 3-oxo-cis-palm-9-eoyl-[acyl-carrier protein] + acyl carrier protein + CO2 in the cytosol. 3-oxoacyl-[acyl-carrier-protein] synthase (n-C16:1) (EC 2.3.1.41), no gene assigned.
- 14-methyl-trans-pentadec-2-enoyl-ACP + H+ + NADPH -> 14-methyl-pentadecanoyl-ACP + NADP+ in the cytosol. 14mtpentdec2eACP[c][e]:nad[c]P+ oxidoreductase (A-specific), encoded by g.239788.CDS.3777.
- 14-methyl-trans-pentadec-2-enoyl-ACP + H+ + NADH -> 14-methyl-pentadecanoyl-ACP + NAD+ in the cytosol. 14-methyl-trans-pentadec-2-enoyl-ACPNAD+ oxidoreductase (A-specific), encoded by g.239788.CDS.363.
- H+ + NADH + trans-Hexadec-2-enoyl-[acyl-carrier protein] -> NAD+ + Palmitoyl-ACP (n-C16:0ACP) in the cytosol. enoyl-[acyl-carrier-protein] reductase (NADH) (n-C16:0) (EC 1.3.1.9), encoded by g.239788.CDS.363.
- H+ + Malonyl-[acyl-carrier protein] + Palmitoyl-ACP (n-C16:0ACP) -> 3-Oxooctadecanoyl-[acyl-carrier protein] + acyl carrier protein + CO2 in the cytosol. 3-oxoacyl-[acyl-carrier-protein] synthase (n-C18:0) (EC 2.3.1.41), encoded by (g.239788.CDS.661 or g.239788.CDS.2944) and g.239788.CDS.376.
- 3-Oxooctadecanoyl-[acyl-carrier protein] + H+ + NADPH <-> (R)-3-Hydroxyoctadecanoyl-[acyl-carrier protein] + NADP+ in the cytosol. 3-oxoacyl-[acyl-carrier-protein] reductase (n-C18:0) (EC 1.1.1.100), encoded by g.239788.CDS.1539 or g.239788.CDS.599 or g.239788.CDS.813 or g.239788.CDS.1869 or g.239788.CDS.2023 or g.239788.CDS.600.
- H+ + NADPH + trans-Hexadec-2-enoyl-[acyl-carrier protein] -> NADP+ + Palmitoyl-ACP (n-C16:0ACP) in the cytosol. enoyl-[acyl-carrier-protein] reductase (NADPH) (n-C16:0) (EC 1.3.1.10), encoded by g.239788.CDS.3777.
- H+ + NADH + trans-3-cis-9-palmitoleoyl-[acyl-carrier protein] -> cis-hexadec-9-enoyl-[acyl-carrier protein] (n-C16:1) + NAD+ in the cytosol. enoyl-[acyl-carrier-protein] reductase (NADH) (n-C16:1) (EC 1.3.1.9), no gene assigned.
- H+ + cis-hexadec-9-enoyl-[acyl-carrier protein] (n-C16:1) + Malonyl-[acyl-carrier protein] -> 3-oxo-cis-vacc-11-enoyl-[acyl-carrier protein] + acyl carrier protein + CO2 in the cytosol. 3-oxoacyl-[acyl-carrier-protein] synthase (n-C18:1) (EC 2.3.1.179), no gene assigned.
- H+ + NADH + trans-octadec-2-enoyl-[acyl-carrier protein] -> NAD+ + Octadecanoyl-ACP (n-C18:0ACP) in the cytosol. enoyl-[acyl-carrier-protein] reductase (NADH) (n-C18:0) (EC 1.3.1.9), encoded by g.239788.CDS.363.
- H+ + NADPH + trans-octadec-2-enoyl-[acyl-carrier protein] -> NADP+ + Octadecanoyl-ACP (n-C18:0ACP) in the cytosol. enoyl-[acyl-carrier-protein] reductase (NADPH) (n-C18:0) (EC 1.3.1.10), encoded by g.239788.CDS.3777.
- H+ + NADH + trans-3-cis-11-vacceoyl-[acyl-carrier protein] -> NAD+ + cis-octadec-11-enoyl-[acyl-carrier protein] (n-C18:1) in the cytosol. enoyl-[acyl-carrier-protein] reductase (NADH) (n-C18:1) (EC 1.3.1.9), no gene assigned.
- But-2-enoyl-[acyl-carrier protein] + H+ + NADH -> Butyryl-ACP (n-C4:0ACP) + NAD+ in the cytosol. enoyl-[acyl-carrier-protein] reductase (NADH) (n-C4:0) (EC 2.3.1.-), encoded by g.239788.CDS.363.
- Butyryl-ACP (n-C4:0ACP) + H+ + Malonyl-[acyl-carrier protein] -> 3-Oxohexanoyl-[acyl-carrier protein] + acyl carrier protein + CO2 in the cytosol. 3-oxoacyl-[acyl-carrier-protein] synthase (n-C6:0) (EC 2.3.1.86), encoded by g.239788.CDS.376 and (g.239788.CDS.661 or g.239788.CDS.2944).
- 3-Oxohexanoyl-[acyl-carrier protein] + H+ + NADPH <-> (R)-3-Hydroxyhexanoyl-[acyl-carrier protein] + NADP+ in the cytosol. 3-oxoacyl-[acyl-carrier-protein] reductase (n-C6:0) (EC 1.1.1.100, 2.3.1.-, 2.3.1.85), encoded by g.239788.CDS.813 or g.239788.CDS.599 or g.239788.CDS.1539 or g.239788.CDS.600 or g.239788.CDS.2023 or g.239788.CDS.1869.
- But-2-enoyl-[acyl-carrier protein] + H+ + NADPH -> Butyryl-ACP (n-C4:0ACP) + NADP+ in the cytosol. enoyl-[acyl-carrier-protein] reductase (NADPH) (n-C4:0) (EC 2.3.1.86), encoded by g.239788.CDS.3777.
- 4-methyl-trans-pent-2-enoyl-ACP + H+ + NADPH -> 4-methyl-pentanoyl-ACP + NADP+ in the cytosol. 4mtpent2eACP[c][e]:nad[c]P+ oxidoreductase (A-specific), encoded by g.239788.CDS.3777.
- 4-methyl-pentanoyl-ACP + H+ + Malonyl-[acyl-carrier protein] -> 6-methyl-3-oxo-heptanoyl-ACP + acyl carrier protein + CO2 in the cytosol. 4-methyl-pentanoyl-ACPmalonyl-[acyl-carrier-protein] C-acyltransferase (decarboxylating), encoded by g.239788.CDS.376 and (g.239788.CDS.2944 or g.239788.CDS.661).
- 6-methyl-3-oxo-heptanoyl-ACP + H+ + NADPH <-> 6-methyl-3-hydroxy-heptanoyl-ACP + NADP+ in the cytosol. 6-methyl-3-oxo-heptanoyl-ACPNADP+ oxidoreductase, encoded by g.239788.CDS.599 or g.239788.CDS.813 or g.239788.CDS.1539 or g.239788.CDS.600 or g.239788.CDS.1869 or g.239788.CDS.2023.
- 4-methyl-trans-pent-2-enoyl-ACP + H+ + NADH -> 4-methyl-pentanoyl-ACP + NAD+ in the cytosol. 4-methyl-trans-pent-2-enoyl-ACPNAD+ oxidoreductase (A-specific), encoded by g.239788.CDS.363.
- H+ + NADH + trans-Hex-2-enoyl-[acyl-carrier protein] -> Hexanoyl-ACP (n-C6:0ACP) + NAD+ in the cytosol. enoyl-[acyl-carrier-protein] reductase (NADH) (n-C6:0) (EC 2.3.1.-), encoded by g.239788.CDS.363.
- H+ + Hexanoyl-ACP (n-C6:0ACP) + Malonyl-[acyl-carrier protein] -> 3-Oxooctanoyl-[acyl-carrier protein] + acyl carrier protein + CO2 in the cytosol. 3-oxoacyl-[acyl-carrier-protein] synthase (n-C8:0) (EC 2.3.1.86), encoded by g.239788.CDS.376 and (g.239788.CDS.2944 or g.239788.CDS.661).
- 3-Oxooctanoyl-[acyl-carrier protein] + H+ + NADPH <-> (R)-3-Hydroxyoctanoyl-[acyl-carrier protein] + NADP+ in the cytosol. 3-oxoacyl-[acyl-carrier-protein] reductase (n-C8:0) (EC 1.1.1.100, 2.3.1.-, 2.3.1.85), encoded by g.239788.CDS.1869 or g.239788.CDS.2023 or g.239788.CDS.600 or g.239788.CDS.1539 or g.239788.CDS.599 or g.239788.CDS.813.
- H+ + NADPH + trans-Hex-2-enoyl-[acyl-carrier protein] -> Hexanoyl-ACP (n-C6:0ACP) + NADP+ in the cytosol. enoyl-[acyl-carrier-protein] reductase (NADPH) (n-C6:0) (EC 2.3.1.86), encoded by g.239788.CDS.3777.
- 6-methyl-trans-hept-2-enoyl-ACP + H+ + NADPH -> 6-methyl-heptanoyl-ACP + NADP+ in the cytosol. 6mthept2eACP[c][e]:nad[c]P+ oxidoreductase (A-specific), encoded by g.239788.CDS.3777.
- 6-methyl-heptanoyl-ACP + H+ + Malonyl-[acyl-carrier protein] -> 8-methyl-3-oxo-nonanoyl-ACP + acyl carrier protein + CO2 in the cytosol. 6-methyl-heptanoyl-ACPmalonyl-[acyl-carrier-protein] C-acyltransferase (decarboxylating), encoded by (g.239788.CDS.2944 or g.239788.CDS.661) and g.239788.CDS.376.
- 8-methyl-3-oxo-nonanoyl-ACP + H+ + NADPH <-> 8-methyl-3-hydroxy-nonanoyl-ACP + NADP+ in the cytosol. 8-methyl-3-oxo-nonanoyl-ACPNADP+ oxidoreductase, encoded by g.239788.CDS.2023 or g.239788.CDS.1869 or g.239788.CDS.600 or g.239788.CDS.1539 or g.239788.CDS.813 or g.239788.CDS.599.
- 6-methyl-trans-hept-2-enoyl-ACP + H+ + NADH -> 6-methyl-heptanoyl-ACP + NAD+ in the cytosol. 6-methyl-trans-hept-2-enoyl-ACPNAD+ oxidoreductase (A-specific), encoded by g.239788.CDS.363.
- H+ + NADH + trans-Oct-2-enoyl-[acyl-carrier protein] -> NAD+ + Octanoyl-ACP (n-C8:0ACP) in the cytosol. enoyl-[acyl-carrier-protein] reductase (NADH) (n-C8:0) (EC 2.3.1.-), encoded by g.239788.CDS.363.
- H+ + Malonyl-[acyl-carrier protein] + Octanoyl-ACP (n-C8:0ACP) -> 3-Oxodecanoyl-[acyl-carrier protein] + acyl carrier protein + CO2 in the cytosol. 3-oxoacyl-[acyl-carrier-protein] synthase (n-C10:0) (EC 2.3.1.86), encoded by g.239788.CDS.376 and (g.239788.CDS.2944 or g.239788.CDS.661).
- 3-Oxodecanoyl-[acyl-carrier protein] + H+ + NADPH <-> (R)-3-Hydroxydecanoyl-[acyl-carrier protein] + NADP+ in the cytosol. 3-oxoacyl-[acyl-carrier-protein] reductase (n-C10:0) (EC 1.1.1.100, 2.3.1.-, 2.3.1.85), encoded by g.239788.CDS.813 or g.239788.CDS.599 or g.239788.CDS.1539 or g.239788.CDS.600 or g.239788.CDS.2023 or g.239788.CDS.1869.
- H+ + NADPH + trans-Oct-2-enoyl-[acyl-carrier protein] -> NADP+ + Octanoyl-ACP (n-C8:0ACP) in the cytosol. enoyl-[acyl-carrier-protein] reductase (NADPH) (n-C8:0) (EC 2.3.1.86), encoded by g.239788.CDS.3777.
- 8-methyl-trans-non-2-enoyl-ACP + H+ + NADPH -> 8-methyl-nonanoyl-ACP + NADP+ in the cytosol. 8mtnon2eACP[c][e]:nad[c]P+ oxidoreductase (A-specific), encoded by g.239788.CDS.3777.
- 8-methyl-nonanoyl-ACP + H+ + Malonyl-[acyl-carrier protein] -> 10-methyl-3-oxo-undecanoyl-ACP + acyl carrier protein + CO2 in the cytosol. 8-methyl-nonanoyl-ACPmalonyl-[acyl-carrier-protein] C-acyltransferase (decarboxylating), encoded by g.239788.CDS.376 and (g.239788.CDS.661 or g.239788.CDS.2944).
- 10-methyl-3-oxo-undecanoyl-ACP + H+ + NADPH <-> 10-methyl-3-hydroxy-undecanoyl-ACP + NADP+ in the cytosol. 10-methyl-3-oxo-undecanoyl-ACPNADP+ oxidoreductase, encoded by g.239788.CDS.599 or g.239788.CDS.813 or g.239788.CDS.1539 or g.239788.CDS.600 or g.239788.CDS.1869 or g.239788.CDS.2023.
- 8-methyl-trans-non-2-enoyl-ACP + H+ + NADH -> 8-methyl-nonanoyl-ACP + NAD+ in the cytosol. 8-methyl-trans-non-2-enoyl-ACPNAD+ oxidoreductase (A-specific), encoded by g.239788.CDS.363.
- 2-Methylprop-2-enoyl-CoA + H2O -> (S)-3-Hydroxyisobutyryl-CoA in the cytosol. 3-hydroxyacyl-CoA dehydratase (3-hydroxyisobutyryl-CoA) (EC 4.2.1.17), encoded by g.239788.CDS.3830 or g.239788.CDS.1313.
- 2-methylcrotonoyl-CoA(4-) + H2O <-> (2S,3S)-3-hydroxy-2-methylbutanoyl-CoA(4-) in the cytosol. 2-Methylprop-2-enoyl-CoA (2-Methylbut-2-enoyl-CoA), encoded by (g.239788.CDS.3830 or g.239788.CDS.1313) or g.239788.CDS.1116.
- (2S,3S)-3-hydroxy-2-methylbutanoyl-CoA(4-) + NAD+ <-> 2-methylacetoacetyl-CoA(4-) + H+ + NADH in the cytosol. 3-hydroxyacyl-CoA dehydrogenase (2-Methylacetoacetyl-CoA) (EC 1.1.1.178, 1.1.1.35), encoded by (g.239788.CDS.1116 and g.239788.CDS.1116) or g.239788.CDS.1116.
- ATP + CoA + tetradecanoate (n-C14:0) <-> AMP + Diphosphate + Tetradecanoyl-CoA (n-C14:0CoA) in the cytosol. fatty-acid--CoA ligase (tetradecanoate), encoded by g.239788.CDS.3620 or g.239788.CDS.2753 or g.239788.CDS.1295 or g.239788.CDS.96 or g.239788.CDS.1387.
- ATP + CoA + Hexadecanoate (n-C16:0) <-> AMP + Palmitoyl-CoA (n-C16:0CoA) + Diphosphate in the cytosol. fatty-acid--CoA ligase (hexadecanoate) (EC 6.2.1.3), encoded by (g.239788.CDS.3620 or g.239788.CDS.1295 or g.239788.CDS.2753 or g.239788.CDS.96 or g.239788.CDS.1387) or g.239788.CDS.3620.
- ATP + CoA + Hexadecenoate (n-C16:1) <-> AMP + Hexadecenoyl-CoA (n-C16:1CoA) + Diphosphate in the cytosol. Fatty-Acid- Coenzyme A Ligase (Hexadecenoate), encoded by g.239788.CDS.3620 or g.239788.CDS.96 or g.239788.CDS.1295 or g.239788.CDS.2753 or g.239788.CDS.1387.
- ATP + CoA + octadecanoate (n-C18:0) <-> AMP + Diphosphate + Stearoyl-CoA (n-C18:0CoA) in the cytosol. fatty-acid--CoA ligase (octadecanoate) (EC 6.2.1.3), encoded by g.239788.CDS.1387 or g.239788.CDS.3620 or g.239788.CDS.96 or g.239788.CDS.1295 or g.239788.CDS.2753.
- ATP + CoA + octadecenoate (n-C18:1) <-> AMP + Octadecenoyl-CoA (n-C18:1CoA) + Diphosphate in the cytosol. fatty-acid--CoA ligase (octadecenoate), encoded by g.239788.CDS.1295 or g.239788.CDS.2753 or g.239788.CDS.96 or g.239788.CDS.3620 or g.239788.CDS.1387.
- ATP + CoA + Fatty acid (Anteiso-C15:0) <-> fa4coa,Anteiso-C15:0 CoA Anteisopentadecanoyl-CoA + AMP + Diphosphate in the cytosol. fatty-acid--CoA ligase (ANTEISO15), encoded by g.239788.CDS.1387 or g.239788.CDS.3620 or g.239788.CDS.1295 or g.239788.CDS.2753 or g.239788.CDS.96.
- ATP + CoA + Fatty acid (Anteiso-C17:0) <-> fa12coa,Anteiso-C17:0 CoA Anteisoheptadecanoyl-CoA + AMP + Diphosphate in the cytosol. fatty-acid--CoA ligase (ANTEISO17), encoded by g.239788.CDS.3620 or g.239788.CDS.1295 or g.239788.CDS.2753 or g.239788.CDS.96 or g.239788.CDS.1387.
- ATP + CoA + Fatty acid (Iso-C14:0) <-> AMP + fa1coa,Iso-C14:0 CoA Isotetradecanoyl-CoA + Diphosphate in the cytosol. fatty-acid--CoA ligase (ISO14), encoded by g.239788.CDS.3620 or g.239788.CDS.1295 or g.239788.CDS.96 or g.239788.CDS.2753 or g.239788.CDS.1387.
- ATP + CoA + Fatty acid (Iso-C15:0) <-> AMP + fa3coa,Iso-C15:0 CoA Isopentadecanoyl-CoA + Diphosphate in the cytosol. fatty-acid--CoA ligase (ISO15), encoded by g.239788.CDS.1387 or g.239788.CDS.3620 or g.239788.CDS.1295 or g.239788.CDS.96 or g.239788.CDS.2753.
- ATP + CoA + Fatty acid (iso-C16:0) <-> AMP + fa6coa,Iso-C16:0 CoA Isohexadecanoyl-CoA + Diphosphate in the cytosol. fatty-acid--CoA ligase (ISO16), encoded by g.239788.CDS.1387 or g.239788.CDS.3620 or g.239788.CDS.96 or g.239788.CDS.1295 or g.239788.CDS.2753.
- ATP + CoA + Fatty acid (Iso-C17:0) <-> AMP + fa11coa, Iso-C17:0 CoA Isoheptadecanoyl-CoA + Diphosphate in the cytosol. fatty-acid--CoA ligase (ISO17), encoded by g.239788.CDS.3620 or g.239788.CDS.96 or g.239788.CDS.1295 or g.239788.CDS.2753 or g.239788.CDS.1387.
- Acetoacetyl-CoA + H+ + NADH <-> (S)-3-hydroxybutanoyl-CoA(4-) + NAD+ in the cytosol. 3-hydroxyacyl-CoA dehydrogenase (acetoacetyl-CoA) (EC 1.1.1.35), encoded by (g.239788.CDS.1116 and g.239788.CDS.1116) or g.239788.CDS.1116.
- (S)-3-hydroxybutanoyl-CoA(4-) <-> crotonoyl-CoA(4-) + H2O in the cytosol. 3-hydroxyacyl-CoA dehydratase (3-hydroxybutanoyl-CoA) (EC 4.2.1.150, 4.2.1.17, 4.2.1.55), encoded by g.239788.CDS.3830 or g.239788.CDS.1313.
- 3-Oxohexanoyl-CoA + H+ + NADH <-> (S)-3-Hydroxyhexanoyl-CoA + NAD+ in the cytosol. 3-hydroxyacyl-CoA dehydrogenase (3-oxohexanoyl-CoA) (EC 1.1.1.211, 1.1.1.35), encoded by (g.239788.CDS.1116 and g.239788.CDS.1116) or g.239788.CDS.1116.
- 3-Oxooctanoyl-CoA + H+ + NADH <-> (S)-3-Hydroxyoctanoyl-CoA + NAD+ in the cytosol. 3-hydroxyacyl-CoA dehydrogenase (3-oxooctanoyl-CoA) (EC 1.1.1.211, 1.1.1.35), encoded by (g.239788.CDS.1116 and g.239788.CDS.1116) or g.239788.CDS.1116.
- (S)-3-Hydroxyoctanoyl-CoA <-> H2O + trans-Oct-2-enoyl-CoA in the cytosol. 3-hydroxyacyl-CoA dehydratase (3-hydroxyoctanoyl-CoA) (EC 4.2.1.17, 4.2.1.74), encoded by g.239788.CDS.1313 or g.239788.CDS.3830.
- 3-Oxodecanoyl-CoA + H+ + NADH <-> (S)-3-Hydroxydecanoyl-CoA + NAD+ in the cytosol. 3-hydroxyacyl-CoA dehydrogenase (3-oxodecanoyl-CoA) (EC 1.1.1.211, 1.1.1.35), encoded by (g.239788.CDS.1116 and g.239788.CDS.1116) or g.239788.CDS.1116.
- (S)-3-Hydroxydecanoyl-CoA <-> trans-Dec-2-enoyl-CoA + H2O in the cytosol. 3-hydroxyacyl-CoA dehydratase (3-hydroxydecanoyl-CoA) (EC 4.2.1.17, 4.2.1.74), encoded by g.239788.CDS.1313 or g.239788.CDS.3830.
- 3-Oxododecanoyl-CoA + H+ + NADH <-> (S)-3-Hydroxydodecanoyl-CoA + NAD+ in the cytosol. 3-hydroxyacyl-CoA dehydrogenase (3-oxododecanoyl-CoA) (EC 1.1.1.211, 1.1.1.35), encoded by (g.239788.CDS.1116 and g.239788.CDS.1116) or g.239788.CDS.1116.
- (S)-3-Hydroxydodecanoyl-CoA <-> trans-Dodec-2-enoyl-CoA + H2O in the cytosol. 3-hydroxyacyl-CoA dehydratase (3-hydroxydodecanoyl-CoA) (EC 4.2.1.17, 4.2.1.74), encoded by g.239788.CDS.3830 or g.239788.CDS.1313.
- 3-Oxotetradecanoyl-CoA + H+ + NADH <-> (S)-3-Hydroxytetradecanoyl-CoA + NAD+ in the cytosol. 3-hydroxyacyl-CoA dehydrogenase (3-oxotetradecanoyl-CoA) (EC 1.1.1.211, 1.1.1.35), encoded by (g.239788.CDS.1116 and g.239788.CDS.1116) or g.239788.CDS.1116.
- (S)-3-Hydroxytetradecanoyl-CoA <-> H2O + trans-Tetradec-2-enoyl-CoA in the cytosol. 3-hydroxyacyl-CoA dehydratase (3-hydroxytetradecanoyl-CoA) (EC 4.2.1.17, 4.2.1.74), encoded by g.239788.CDS.1313 or g.239788.CDS.3830.
- 3-oxopalmitoyl-CoA(4-) + H+ + NADH <-> (S)-3-Hydroxyhexadecanoyl-CoA + NAD+ in the cytosol. 3-hydroxyacyl-CoA dehydrogenase (3-oxohexadecanoyl-CoA) (EC 1.1.1.211, 1.1.1.35), encoded by (g.239788.CDS.1116 and g.239788.CDS.1116) or g.239788.CDS.1116.
- (S)-3-Hydroxyhexadecanoyl-CoA <-> H2O + trans-Hexadec-2-enoyl-CoA in the cytosol. 3-hydroxyacyl-CoA dehydratase (3-hydroxyhexadecanoyl-CoA) (EC 4.2.1.17, 4.2.1.74), encoded by g.239788.CDS.3830 or g.239788.CDS.1313.
- (3S)-3-Hydroxyadipyl-CoA + NAD+ -> H+ + NADH + 3-Oxoadipyl-CoA in the cytosol. 3-hydroxyadipyl-CoA dehydrogenase (NADH) (EC 1.1.1.157, 1.1.1.35), encoded by (g.239788.CDS.1116 and g.239788.CDS.1116) or g.239788.CDS.1116.
- Acetyl-ACP + H+ + Malonyl-[acyl-carrier protein] -> acyl carrier protein + Acetoacetyl-ACP + CO2 in the cytosol. beta-ketoacyl-ACP synthase (EC 2.3.1.-, 2.3.1.179, 2.3.1.180), encoded by g.239788.CDS.376 and (g.239788.CDS.2944 or g.239788.CDS.661).
- Acetoacetyl-ACP + H+ + NADPH <-> (3R)-3-Hydroxyacyl-[acyl-carrier protein] + NADP+ in the cytosol. 3-oxoacyl-[acyl-carrier-protein] reductase (n-C4:0) (EC 1.1.1.100), encoded by g.239788.CDS.1869 or g.239788.CDS.2023 or g.239788.CDS.600 or g.239788.CDS.1539 or g.239788.CDS.599 or g.239788.CDS.813.

Genes: g.239788.CDS.813, g.239788.CDS.599, g.239788.CDS.1539, g.239788.CDS.600, g.239788.CDS.2023, g.239788.CDS.1869, g.239788.CDS.376, g.239788.CDS.2944, g.239788.CDS.661, g.239788.CDS.363, g.239788.CDS.3777, g.239788.CDS.3830, g.239788.CDS.1313, g.239788.CDS.1116, g.239788.CDS.3620, g.239788.CDS.2753, g.239788.CDS.1295, g.239788.CDS.96, g.239788.CDS.1387

Subsystem: Fatty acid synthesis